# Cardiolipin Biosynthesis CL(14:0/16:0/18:0/i-21:0) (SMP0199770, PW201463)

Organism: Homo sapiens
Category: Metabolite Pathway / Metabolic

## Description
Cardiolipin (CL) is an important component of the inner mitochondrial membrane where it constitutes about 20% of the total lipid composition. It is essential for the optimal function of numerous enzymes that are involved in mitochondrial energy metabolism (Wikipedia). Cardiolipin biosynthesis occurs mainly in the mitochondria, but there also exists an alternative synthesis route for CDP-diacylglycerol that takes place in the endoplasmic reticulum. This second route may supplement this pathway. All membrane-localized enzymes are coloured dark green in the image. First, dihydroxyacetone phosphate (or glycerone phosphate) from glycolysis is used by the cytosolic enzyme glycerol-3-phosphate dehydrogenase [NAD(+)] to synthesize sn-glycerol 3-phosphate. Second, the mitochondrial outer membrane enzyme glycerol-3-phosphate acyltransferase esterifies an acyl-group to the sn-1 position of sn-glycerol 3-phosphate to form 1-acyl-sn-glycerol 3-phosphate (lysophosphatidic acid or LPA). Third, the enzyme 1-acyl-sn-glycerol-3-phosphate acyltransferase converts LPA into phosphatidic acid (PA or 1,2-diacyl-sn-glycerol 3-phosphate) by esterifying an acyl-group to the sn-2 position of the glycerol backbone. PA is then transferred to the inner mitochondrial membrane to continue cardiolipin synthesis. Fourth, magnesium-dependent phosphatidate cytidylyltransferase catalyzes the conversion of PA into CDP-diacylglycerol. Fifth, CDP-diacylglycerol--glycerol-3-phosphate 3-phosphatidyltransferase synthesizes phosphatidylglycerophosphate (PGP). Sixth, phosphatidylglycerophosphatase and protein-tyrosine phosphatase dephosphorylates PGP to form phosphatidylglycerol (PG). Last, cardiolipin synthase catalyzes the synthesis of cardiolipin by transferring a phosphatidyl group from a second CDP-diacylglycerol to PG. It requires a divalent metal cation cofactor.

## References
PMID 16678169, PMID 21173190, PMID 22409430, PMID 18238778, PMID 16460752, PMID 24549054, PMID 7772607, PMID 14702039, PMID 17974005